Lactobacillus_SEED_model (SystemsBioinformatics/pub-data): Anthocyanin biosynthesis
Organism: Lactiplantibacillus plantarum WCFS1
6 reactions and 1 gene.
The model file names no subsystems; reactions are grouped by the subsystem or pathway that their identifiers have in BiGG, VMH, KEGG or MetaCyc, so a group may be only a fragment of its pathway.

1. hydroxycinnamoyl CoA anthocyanidin 3 5 diglucoside 5 O glucoside 6 O hydroxycinnamoyltransferase (R_rxn07670_c0), EC 2.3.1.153
   4-Coumaroyl-CoA + Pelargonin <=> CoA + Pelargonidin 3-O-beta-D-glucoside 5-O-(6-coumaroyl-beta-D-glucoside)  (cytosol_0)
   Genes: lp_0467
   Note: PROTEIN_ASSOCIATION:lp_0467

2. hydroxycinnamoyl CoA anthocyanidin 3 5 diglucoside 5 O glucoside 6 O hydroxycinnamoyltransferase (R_rxn07721_c0), EC 2.3.1.153
   Caffeoyl-CoA + Cyanin <=> CoA + Cyanidin 3-glucoside 5-caffeoylglucoside  (cytosol_0)
   Genes: lp_0467
   Note: PROTEIN_ASSOCIATION:lp_0467

3. hydroxycinnamoyl CoA anthocyanidin 3 5 diglucoside 5 O glucoside 6 O hydroxycinnamoyltransferase (R_rxn07734_c0), EC 2.3.1.153
   Caffeoyl-CoA + Delphin <=> CoA + Delphinidin 3-glucoside 5-caffoyl-glucoside  (cytosol_0)
   Genes: lp_0467
   Note: PROTEIN_ASSOCIATION:lp_0467

4. hydroxycinnamoyl CoA anthocyanidin 3 5 diglucoside 5 O glucoside 6 O hydroxycinnamoyltransferase (R_rxn07673_c0), EC 2.3.1.153
   4-Coumaroyl-CoA + Delphin <=> CoA + Delphinidin 3-O-beta-D-glucoside 5-O-(6-coumaroyl-beta-D-glucoside)  (cytosol_0)
   Genes: lp_0467
   Note: PROTEIN_ASSOCIATION:lp_0467

5. hydroxycinnamoyl CoA anthocyanidin 3 5 diglucoside 5 O glucoside 6 O hydroxycinnamoyltransferase (R_rxn07720_c0), EC 2.3.1.153
   Pelargonin + Caffeoyl-CoA <=> CoA + Pelargonidin 3-glucoside 5-caffeoylglucoside  (cytosol_0)
   Genes: lp_0467
   Note: PROTEIN_ASSOCIATION:lp_0467

6. hydroxycinnamoyl CoA anthocyanidin 3 5 diglucoside 5 O glucoside 6 O hydroxycinnamoyltransferase (R_rxn07672_c0), EC 2.3.1.153
   4-Coumaroyl-CoA + Cyanin <=> CoA + Cyanidin 3-O-beta-D-glucoside 5-O-(6-coumaroyl-beta-D-glucoside)  (cytosol_0)
   Genes: lp_0467
   Note: PROTEIN_ASSOCIATION:lp_0467